One subsystem of filtered-Reactions.tbl (DriesClose/Validation-PaRMMoSaHN), a genome-scale metabolic model of an organism or community that the file does not name: 6 reactions and 5 genes.

reaction | equation | compartment | EC | gene rule | PMID
4-hydroxybenzaldehyde:NAD+ oxidoreductase | H2O + NAD + p-Hydroxybenzaldehyde <-> 2 H+ + NADH + 4-Hydroxybenzoate | cytosol | 1.2.1.64 | HFBJIN_04055 or HFBJIN_11770 or HFBJIN_13430 or HFBJIN_25270 | -
Benzaldehyde:NAD+ oxidoreductase | H2O + NAD + Benzaldehyde <-> 2 H+ + NADH + Benzoate | cytosol | 1.2.1.29 | HFBJIN_04055 or HFBJIN_11770 or HFBJIN_13430 or HFBJIN_25270 | -
p-Methylbenzaldehyde:NADP+ oxidoreductase | H2O + NADP + p-Tolualdehyde <-> 2 H+ + NADPH + Toluate | cytosol | 1.2.1.7 | HFBJIN_04055 or HFBJIN_10130 or HFBJIN_11770 or HFBJIN_13430 or HFBJIN_25270 | -
rxn03934 | H2O + NADP + o-Tolualdehyde <-> 2 H+ + NADPH + o-Toluate | cytosol | 1.2.1.7 | HFBJIN_04055 or HFBJIN_10130 or HFBJIN_11770 or HFBJIN_13430 or HFBJIN_25270 | -
rxn03935 | H2O + NADP + m-Tolualdehyde <-> 2 H+ + NADPH + m-toluate | cytosol | 1.2.1.7 | HFBJIN_04055 or HFBJIN_10130 or HFBJIN_11770 or HFBJIN_13430 or HFBJIN_25270 | -
3-hydroxybenzaldehyde:NAD+ oxidoreductase | H2O + NAD + 3-Hydroxybenzaldehyde <-> 2 H+ + NADH + 3-Hydroxybenzoate | cytosol | 1.2.1.64 | HFBJIN_04055 or HFBJIN_11770 or HFBJIN_13430 or HFBJIN_25270 | -

Genes: HFBJIN_04055, HFBJIN_11770, HFBJIN_13430, HFBJIN_25270, HFBJIN_10130

Subsystem: 3-chlorotoluene degradation II